One subsystem of AGORA2 Staphylococcus aureus M1103, a genome-scale metabolic model of Staphylococcus aureus M1103, version 2.01: 8 reactions and 8 genes.

1. 4-hydroxy-tetrahydrodipicolinate synthase
   L-Aspartate 4-semialdehyde + Pyruvate <=> 4-hydroxy-tetrahydrodipicolinate + H2O + H+  (cytosol)
   Genes: 1158469.3.2150.peg

2. 4-hydroxy-tetrahydrodipicolinate reductase
   4-hydroxy-tetrahydrodipicolinate + H+ + NADH <=> H2O + NAD+ + 2,3,4,5-Tetrahydrodipicolinate  (cytosol)
   Genes: 1158469.3.2151.peg

3. L,L-diaminopimelate aminotransferase (irreversible)
   L-glutamate + H2O + H+ + 2,3,4,5-Tetrahydrodipicolinate => LL-2,6-Diaminoheptanedioate + 2-Oxoglutarate  (cytosol)
   Genes: 1158469.3.2152.peg

4. diaminopimelate epimerase, EC 5.1.1.7
   LL-2,6-Diaminoheptanedioate <=> meso-2,6-Diaminoheptanedioate  (cytosol)
   Genes: U5S_RS14835

5. diaminopimelate decarboxylase, EC 4.1.1.20
   meso-2,6-Diaminoheptanedioate + H+ => CO2 + L-lysine  (cytosol)
   Genes: 1158469.3.2491_21.peg

6. lysine decarboxylase, EC 4.1.1.18
   H+ + L-lysine => 1,5-Diaminopentane + CO2  (cytosol)
   Genes: U5S_RS10225

7. Acetyl-L,L-diaminopimelate aminotransferase, EC 2.6.1.-
   2-Oxoglutarate + N6-Acetyl-LL-2,6-diaminoheptanedioate <=> N Acetyl L 2 amino 6 oxopimelate + L-glutamate  (cytosol)
   Genes: 1158469.3.2153.peg

8. N-acetyl-L,L-diaminopimelate deacetylase irreversible
   H2O + N6-Acetyl-LL-2,6-diaminoheptanedioate => LL-2,6-Diaminoheptanedioate + Acetate  (cytosol)
   Genes: 1158469.3.2154_18.peg

Genes: 1158469.3.2152.peg, 1158469.3.2151.peg, 1158469.3.2150.peg, 1158469.3.2153.peg, 1158469.3.2154_18.peg, 1158469.3.2491_21.peg, U5S_RS14835, U5S_RS10225

Subsystem: Lysine metabolism